AGORA2 Escherichia coli p0305293 4: Transport, periplasmatic (part 4 of 5)
Organism: Escherichia coli p0305293 4
1144 reactions.

685. Glucuronate transport in via proton symport Isosorbide 5-Mononitrate 2-Beta-D-Glucuronide, periplasmatic
   H+ [periplasm] + Isosorbide 5-Mononitrate 2-Beta-D-Glucuronide [periplasm] -> H+ [cytosol] + Isosorbide 5-Mononitrate 2-Beta-D-Glucuronide [cytosol]

686. beta-glucuronidase reaction product export Isosorbide 5-Mononitrate, periplasmatic
   Isosorbide 5-Mononitrate [cytosol] -> Isosorbide 5-Mononitrate [periplasm]

687. Isosorbide 5-Mononitrate  diffusion extracellular to periplasm
   Isosorbide 5-Mononitrate [extracellular space] <-> Isosorbide 5-Mononitrate [periplasm]

688. Ketoprofen Glucuronide diffusion extracellular to periplasm
   Ketoprofen Glucuronide [extracellular space] <-> Ketoprofen Glucuronide [periplasm]

689. Glucuronate transport in via proton symport Ketoprofen Glucuronide, periplasmatic
   H+ [periplasm] + Ketoprofen Glucuronide [periplasm] -> H+ [cytosol] + Ketoprofen Glucuronide [cytosol]

690. beta-glucuronidase reaction product export Ketoprofen (2-(3-Benzoylphenyl)Propionic Acid), periplasmatic
   Ketoprofen (2-(3-Benzoylphenyl)Propionic Acid) [cytosol] -> Ketoprofen (2-(3-Benzoylphenyl)Propionic Acid) [periplasm]

691. Ketoprofen (2-(3-Benzoylphenyl)Propionic Acid) diffusion extracellular to periplasm
   Ketoprofen (2-(3-Benzoylphenyl)Propionic Acid) [extracellular space] <-> Ketoprofen (2-(3-Benzoylphenyl)Propionic Acid) [periplasm]

692. potassium diffusion extracellular to periplasm
   potassium [extracellular space] <-> potassium [periplasm]

693. potassium transport via uniport reversible (facilitated diffusion), periplasmatic
   potassium [periplasm] <-> potassium [cytosol]

694. potassium proton antiporter irreversible, periplasmatic
   H+ [periplasm] + potassium [cytosol] -> H+ [cytosol] + potassium [periplasm]

695. Lactulose diffusion extracellular to periplasm
   Lactulose [extracellular space] <-> Lactulose [periplasm]

696. Lactulose transport via proton symport, periplasmatic
   H+ [periplasm] + Lactulose [periplasm] <-> H+ [cytosol] + Lactulose [cytosol]

697. D-lactate diffusion extracellular to periplasm
   D-lactate [extracellular space] <-> D-lactate [periplasm]

698. D-Lactate Transport via Proton Symport, periplasmatic
   H+ [periplasm] + D-lactate [periplasm] <-> H+ [cytosol] + D-lactate [cytosol]

699. L-lactate diffusion extracellular to periplasm
   L-lactate [extracellular space] <-> L-lactate [periplasm]

700. L-Lactate Reversible Transport via Proton Symport, periplasmatic
   H+ [periplasm] + L-lactate [periplasm] <-> H+ [cytosol] + L-lactate [cytosol]

701. Lactose diffusion extracellular to periplasm
   Lactose [extracellular space] <-> Lactose [periplasm]

702. lactose transport via ABC system (import), periplasmatic
   ATP [cytosol] + H2O [cytosol] + Lactose [periplasm] -> ADP [cytosol] + H+ [cytosol] + Lactose [cytosol] + phosphate [cytosol]

703. Lactose transport via proton symport, periplasmatic
   H+ [periplasm] + Lactose [periplasm] <-> H+ [cytosol] + Lactose [cytosol]

704. L-cysteate(1-) diffusion extracellular to periplasm
   L-cysteate(1-) [extracellular space] <-> L-cysteate(1-) [periplasm]

705. L-cysteate transport via ABC system, periplasmatic
   L-cysteate(1-) [periplasm] + ATP [cytosol] + H2O [cytosol] -> L-cysteate(1-) [cytosol] + ADP [cytosol] + H+ [cytosol] + phosphate [cytosol]

706. L-leucine diffusion extracellular to periplasm
   L-leucine [extracellular space] <-> L-leucine [periplasm]

707. L-leucine transport via ABC system, periplasmatic
   ATP [cytosol] + H2O [cytosol] + L-leucine [periplasm] -> ADP [cytosol] + H+ [cytosol] + L-leucine [cytosol] + phosphate [cytosol]

708. L-leucine reversible transport via proton symport, periplasmatic
   H+ [periplasm] + L-leucine [periplasm] <-> H+ [cytosol] + L-leucine [cytosol]

709. Transport of L-Leucine via Sodium Symport, periplasmatic
   L-leucine [periplasm] + Sodium [periplasm] -> L-leucine [cytosol] + Sodium [cytosol]

710. beta-glucuronidase reaction product export Losartan-E3174/ losartan-M6, periplasmatic
   Losartan-E3174/ losartan-M6 [cytosol] -> Losartan-E3174/ losartan-M6 [periplasm]

711. Losartan-E3174/ losartan-M6 diffusion extracellular to periplasm
   Losartan-E3174/ losartan-M6 [extracellular space] <-> Losartan-E3174/ losartan-M6 [periplasm]

712. Losartan-N1-glucuronide diffusion extracellular to periplasm
   Losartan-N1-glucuronide [extracellular space] <-> Losartan-N1-glucuronide [periplasm]

713. Glucuronate transport in via proton symport Losartan-N1-glucuronide, periplasmatic
   H+ [periplasm] + Losartan-N1-glucuronide [periplasm] -> H+ [cytosol] + Losartan-N1-glucuronide [cytosol]

714. Losartan-M4 (glucuronide derivative) diffusion extracellular to periplasm
   Losartan-M4 (glucuronide derivative) [extracellular space] <-> Losartan-M4 (glucuronide derivative) [periplasm]

715. Glucuronate transport in via proton symport Losartan-M4 (glucuronide derivative), periplasmatic
   H+ [periplasm] + Losartan-M4 (glucuronide derivative) [periplasm] -> H+ [cytosol] + Losartan-M4 (glucuronide derivative) [cytosol]

716. Losartan-N2-glucuronide / Losartan-M7 diffusion extracellular to periplasm
   Losartan-N2-glucuronide / Losartan-M7 [extracellular space] <-> Losartan-N2-glucuronide / Losartan-M7 [periplasm]

717. Glucuronate transport in via proton symport Losartan-N2-glucuronide / Losartan-M7, periplasmatic
   H+ [periplasm] + Losartan-N2-glucuronide / Losartan-M7 [periplasm] -> H+ [cytosol] + Losartan-N2-glucuronide / Losartan-M7 [cytosol]

718. beta-glucuronidase reaction product export Losartan, periplasmatic
   Losartan [cytosol] -> Losartan [periplasm]

719. Losartan diffusion extracellular to periplasm
   Losartan [extracellular space] <-> Losartan [periplasm]

720. Maltohexaose diffusion extracellular to periplasm
   Maltohexaose [extracellular space] <-> Maltohexaose [periplasm]

721. maltohexaose transport via ABC system, periplasmatic
   ATP [cytosol] + H2O [cytosol] + Maltohexaose [periplasm] -> ADP [cytosol] + H+ [cytosol] + Maltohexaose [cytosol] + phosphate [cytosol]

722. maltotriose diffusion extracellular to periplasm
   maltotriose [extracellular space] <-> maltotriose [periplasm]

723. Maltotriose transport via ABC system, periplasmatic, EC 3.6.3
   ATP [cytosol] + H2O [cytosol] + maltotriose [periplasm] -> ADP [cytosol] + H+ [cytosol] + maltotriose [cytosol] + phosphate [cytosol]

724. Maltose diffusion extracellular to periplasm
   Maltose [extracellular space] <-> Maltose [periplasm]

725. maltose transport via ABC system, periplasmatic, EC 3.6.3.19
   ATP [cytosol] + H2O [cytosol] + Maltose [periplasm] -> ADP [cytosol] + H+ [cytosol] + Maltose [cytosol] + phosphate [cytosol]

726. maltose transport via PEP:Pyr PTS, periplasmatic
   Maltose [periplasm] + Phosphoenolpyruvate [cytosol] -> Maltose 6-phosphate [cytosol] + Pyruvate [cytosol]

727. (S)-malate(2-) diffusion extracellular to periplasm
   L-malate [extracellular space] <-> L-malate [periplasm]

728. Malate transport via proton symport (2 H), periplasmatic
   2 H+ [periplasm] + L-malate [periplasm] -> 2 H+ [cytosol] + L-malate [cytosol]

729. D-Mannose 6-phosphate diffusion extracellular to periplasm
   D-Mannose 6-phosphate [extracellular space] <-> D-Mannose 6-phosphate [periplasm]

730. Mannose-6-phosphate transport via phosphate antiport, periplasmatic
   D-Mannose 6-phosphate [periplasm] + 2 phosphate [cytosol] -> D-Mannose 6-phosphate [cytosol] + 2 phosphate [periplasm]

731. mannotriose (beta-1,4) diffusion extracellular to periplasm
   mannotriose (beta-1,4) [extracellular space] <-> mannotriose (beta-1,4) [periplasm]

732. mannotriose transport via ABC transporter, periplasmatic
   ATP [cytosol] + H2O [cytosol] + mannotriose (beta-1,4) [periplasm] -> ADP [cytosol] + H+ [cytosol] + mannotriose (beta-1,4) [cytosol] + phosphate [cytosol]

733. D-Mannose diffusion extracellular to periplasm
   D-Mannose [extracellular space] <-> D-Mannose [periplasm]

734. mannose transport via ABC transporter, periplasmatic
   ATP [cytosol] + H2O [cytosol] + D-Mannose [periplasm] -> ADP [cytosol] + H+ [cytosol] + D-Mannose [cytosol] + phosphate [cytosol]

735. D-mannose transport via PEP:Pyr PTS, periplasmatic
   D-Mannose [periplasm] + Phosphoenolpyruvate [cytosol] -> D-Mannose 6-phosphate [cytosol] + Pyruvate [cytosol]

736. Midazolam-Glucuronide diffusion extracellular to periplasm
   Midazolam-Glucuronide [extracellular space] <-> Midazolam-Glucuronide [periplasm]

737. Glucuronate transport in via proton symport Midazolam-glucuronide, periplasmatic
   H+ [periplasm] + Midazolam-Glucuronide [periplasm] -> H+ [cytosol] + Midazolam-Glucuronide [cytosol]

738. Midazolam Glucuronide diffusion extracellular to periplasm
   Midazolam Glucuronide [extracellular space] <-> Midazolam Glucuronide [periplasm]

739. Glucuronate transport in via proton symport Midazolam Glucuronide, periplasmatic
   H+ [periplasm] + Midazolam Glucuronide [periplasm] -> H+ [cytosol] + Midazolam Glucuronide [cytosol]

740. beta-glucuronidase reaction product export Midazolam, periplasmatic
   Midazolam [cytosol] -> Midazolam [periplasm]

741. Midazolam diffusion extracellular to periplasm
   Midazolam [extracellular space] <-> Midazolam [periplasm]

742. Melibiose diffusion extracellular to periplasm
   Melibiose [extracellular space] <-> Melibiose [periplasm]

743. Melibiose transport in via symport, reversible, periplasmatic
   H+ [periplasm] + Melibiose [periplasm] <-> H+ [cytosol] + Melibiose [cytosol]

744. methanol diffusion extracellular to periplasm
   methanol [extracellular space] <-> methanol [periplasm]

745. Methanol Diffusion, periplasmatic
   methanol [periplasm] <-> methanol [cytosol]

746. L-methionyl-L-alanine diffusion extracellular to periplasm
   L-methionyl-L-alanine [extracellular space] <-> L-methionyl-L-alanine [periplasm]

747. L-methionyl-L-alanine transport via ABC system, periplasmatic
   ATP [cytosol] + H2O [cytosol] + L-methionyl-L-alanine [periplasm] -> ADP [cytosol] + H+ [cytosol] + L-methionyl-L-alanine [cytosol] + phosphate [cytosol]

748. L-methionine-R-sulfoxide diffusion extracellular to periplasm
   L-methionine-R-sulfoxide [extracellular space] <-> L-methionine-R-sulfoxide [periplasm]

749. L-methionine R-oxide transport via ABC system, periplasmatic
   ATP [cytosol] + H2O [cytosol] + L-methionine-R-sulfoxide [periplasm] -> ADP [cytosol] + H+ [cytosol] + L-methionine-R-sulfoxide [cytosol] + phosphate [cytosol]

750. L-Methionine Sulfoxide diffusion extracellular to periplasm
   L-Methionine Sulfoxide [extracellular space] <-> L-Methionine Sulfoxide [periplasm]

751. L-methionine S-oxide transport via ABC system, periplasmatic
   ATP [cytosol] + H2O [cytosol] + L-Methionine Sulfoxide [periplasm] -> ADP [cytosol] + H+ [cytosol] + L-Methionine Sulfoxide [cytosol] + phosphate [cytosol]

752. D-Methionine diffusion extracellular to periplasm
   D-Methionine [extracellular space] <-> D-Methionine [periplasm]

753. D-methionine transport via ABC system, periplasmatic
   ATP [cytosol] + H2O [cytosol] + D-Methionine [periplasm] -> ADP [cytosol] + H+ [cytosol] + D-Methionine [cytosol] + phosphate [cytosol]

754. L-methionine diffusion extracellular to periplasm
   L-methionine [extracellular space] <-> L-methionine [periplasm]

755. magnesium diffusion extracellular to periplasm
   magnesium [extracellular space] <-> magnesium [periplasm]

756. magnesium transport via ABC system, periplasmatic
   ATP [cytosol] + H2O [cytosol] + magnesium [periplasm] -> ADP [cytosol] + H+ [cytosol] + magnesium [cytosol] + phosphate [cytosol]

757. magnesium transport in/out via permease (no H+), periplasmatic
   magnesium [cytosol] <-> magnesium [periplasm]

758. Misonidazole Glucuronide diffusion extracellular to periplasm
   Misonidazole Glucuronide [extracellular space] <-> Misonidazole Glucuronide [periplasm]

759. Glucuronate transport in via proton symport Misonidazole Glucuronide, periplasmatic
   H+ [periplasm] + Misonidazole Glucuronide [periplasm] -> H+ [cytosol] + Misonidazole Glucuronide [cytosol]

760. beta-glucuronidase reaction product export Misonidazole, periplasmatic
   Misonidazole [cytosol] -> Misonidazole [periplasm]

761. Misonidazole diffusion extracellular to periplasm
   Misonidazole [extracellular space] <-> Misonidazole [periplasm]

762. Menaquinone Secretion/ Uptake (Menaquinone 8), periplasmatic
   Menaquinone 8 [cytosol] <-> Menaquinone 8 [periplasm]

763. Menaquinone 8 diffusion extracellular to periplasm
   Menaquinone 8 [extracellular space] <-> Menaquinone 8 [periplasm]

764. Mn2+ diffusion extracellular to periplasm
   Mn2+ [extracellular space] <-> Mn2+ [periplasm]

765. manganese transport in via proton symport, periplasmatic
   H+ [periplasm] + Mn2+ [periplasm] -> H+ [cytosol] + Mn2+ [cytosol]

766. D-Mannitol diffusion extracellular to periplasm
   D-Mannitol [extracellular space] <-> D-Mannitol [periplasm]

767. mannitol transport via PEP:Pyr PTS, periplasmatic
   D-Mannitol [periplasm] + Phosphoenolpyruvate [cytosol] -> D-Mannitol 1-phosphate [cytosol] + Pyruvate [cytosol]

768. 3-(n-Morpholino)Propanesulfonic Acid diffusion extracellular to periplasm
   3-(n-Morpholino)Propanesulfonic Acid [extracellular space] <-> 3-(n-Morpholino)Propanesulfonic Acid [periplasm]

769. MOPS transport via ABC system, periplasmatic
   ATP [cytosol] + H2O [cytosol] + 3-(n-Morpholino)Propanesulfonic Acid [periplasm] -> ADP [cytosol] + H+ [cytosol] + 3-(n-Morpholino)Propanesulfonic Acid [cytosol] + phosphate [cytosol]

770. Menaquinone 7 secretion, periplasmatic
   Menaquinone 7 [cytosol] -> Menaquinone 7 [periplasm]

771. Menaquinone 7 diffusion extracellular to periplasm
   Menaquinone 7 [extracellular space] <-> Menaquinone 7 [periplasm]

772. Morphine 3-Glucuronide diffusion extracellular to periplasm
   Morphine 3-Glucuronide [extracellular space] <-> Morphine 3-Glucuronide [periplasm]

773. Glucuronate transport in via proton symport Morphine 3-Glucuronide, periplasmatic
   H+ [periplasm] + Morphine 3-Glucuronide [periplasm] -> H+ [cytosol] + Morphine 3-Glucuronide [cytosol]

774. Morphine 6-Glucuronide diffusion extracellular to periplasm
   Morphine 6-Glucuronide [extracellular space] <-> Morphine 6-Glucuronide [periplasm]

775. Glucuronate transport in via proton symport Morphine 6-Glucuronide, periplasmatic
   H+ [periplasm] + Morphine 6-Glucuronide [periplasm] -> H+ [cytosol] + Morphine 6-Glucuronide [cytosol]

776. beta-glucuronidase reaction product export Morphine, periplasmatic
   Morphine [cytosol] -> Morphine [periplasm]

777. Morphine diffusion extracellular to periplasm
   Morphine [extracellular space] <-> Morphine [periplasm]

778. methanesulfonate diffusion extracellular to periplasm
   methanesulfonate [extracellular space] <-> methanesulfonate [periplasm]

779. methanesulfonate transport via ABC system (periplasm), periplasmatic
   ATP [cytosol] + H2O [cytosol] + methanesulfonate [periplasm] -> ADP [cytosol] + H+ [cytosol] + methanesulfonate [cytosol] + phosphate [cytosol]

780. Transport of Thf, Extracellular , periplasmatic
   5-Methyltetrahydrofolate [cytosol] -> 5-Methyltetrahydrofolate [periplasm]

781. Metronidazole Beta-D-Glucuronide diffusion extracellular to periplasm
   Metronidazole Beta-D-Glucuronide [extracellular space] <-> Metronidazole Beta-D-Glucuronide [periplasm]

782. Glucuronate transport in via proton symport Metronidazole Beta-D-Glucuronide, periplasmatic
   H+ [periplasm] + Metronidazole Beta-D-Glucuronide [periplasm] -> H+ [cytosol] + Metronidazole Beta-D-Glucuronide [cytosol]

783. beta-glucuronidase reaction product export Metronidazole, periplasmatic
   Metronidazole [cytosol] -> Metronidazole [periplasm]

784. Metronidazole diffusion extracellular to periplasm
   Metronidazole [extracellular space] <-> Metronidazole [periplasm]

785. Sodium diffusion extracellular to periplasm
   Sodium [extracellular space] <-> Sodium [periplasm]

786. Nicotinic acid transport by proton symport reversible, periplasmatic
   H+ [cytosol] + Nicotinate [cytosol] <-> H+ [periplasm] + Nicotinate [periplasm]

787. Nicotinate diffusion extracellular to periplasm
   Nicotinate [extracellular space] <-> Nicotinate [periplasm]

788. Sodium Proton Antiporter (H:Na Is 1:1), periplasmatic
   H+ [periplasm] + Sodium [cytosol] <-> H+ [cytosol] + Sodium [periplasm]

789. Nicotinamide transport by proton symport reversible, periplasmatic
   H+ [cytosol] + Nicotinamide [cytosol] <-> H+ [periplasm] + Nicotinamide [periplasm]

790. Nicotinamide diffusion extracellular to periplasm
   Nicotinamide [extracellular space] <-> Nicotinamide [periplasm]

791. Nitrosochloramphenicol diffusion extracellular to periplasm
   Nitrosochloramphenicol [extracellular space] <-> Nitrosochloramphenicol [periplasm]

792. Transport of Ammonium ion, periplasmatic
   Ammonium [periplasm] <-> Ammonium [cytosol]

793. Ammonium diffusion extracellular to periplasm
   Ammonium [extracellular space] <-> Ammonium [periplasm]

794. NMN diffusion extracellular to periplasm
   NMN [extracellular space] <-> NMN [periplasm]

795. NMN permease, periplasmatic
   NMN [periplasm] -> NMN [cytosol]

796. Nitrite diffusion extracellular to periplasm
   Nitrite [extracellular space] <-> Nitrite [periplasm]

797. nitrite transport in via proton symport, irreversible, periplasmatic
   H+ [periplasm] + Nitrite [periplasm] -> H+ [cytosol] + Nitrite [cytosol]

798. nitrate transport in via nitrite antiport, periplasmatic
   Nitrite [cytosol] + Nitrate [periplasm] -> Nitrite [periplasm] + Nitrate [cytosol]

799. Nitrate diffusion extracellular to periplasm
   Nitrate [extracellular space] <-> Nitrate [periplasm]

800. nitrate transport via ABC system, periplasmatic, EC 3.6.3.26
   ATP [cytosol] + H2O [cytosol] + Nitrate [periplasm] -> ADP [cytosol] + H+ [cytosol] + Nitrate [cytosol] + phosphate [cytosol]

801. Nisoldipine (M5) Glucuronide diffusion extracellular to periplasm
   Nisoldipine (M5) Glucuronide [extracellular space] <-> Nisoldipine (M5) Glucuronide [periplasm]

802. Glucuronate transport in via proton symport Nisoldipine (M5) Glucuronide, periplasmatic
   H+ [periplasm] + Nisoldipine (M5) Glucuronide [periplasm] -> H+ [cytosol] + Nisoldipine (M5) Glucuronide [cytosol]

803. beta-glucuronidase reaction product export Nisoldipine (M5), periplasmatic
   Nisoldipine (M5) [cytosol] -> Nisoldipine (M5) [periplasm]

804. Nisoldipine (M5) diffusion extracellular to periplasm
   Nisoldipine (M5) [extracellular space] <-> Nisoldipine (M5) [periplasm]

805. Norverapamil Glucuronide diffusion extracellular to periplasm
   Norverapamil Glucuronide [extracellular space] <-> Norverapamil Glucuronide [periplasm]

806. Glucuronate transport in via proton symport Norverapamil Glucuronide, periplasmatic
   H+ [periplasm] + Norverapamil Glucuronide [periplasm] -> H+ [cytosol] + Norverapamil Glucuronide [cytosol]

807. Norverapamil diffusion extracellular to periplasm
   Norverapamil [extracellular space] <-> Norverapamil [periplasm]

808. Nitrazepam, Benzalin, Neozepam diffusion extracellular to periplasm
   Nitrazepam, Benzalin, Neozepam [extracellular space] <-> Nitrazepam, Benzalin, Neozepam [periplasm]

809. N-Hydroxylated Phenacetin Glucuronide diffusion extracellular to periplasm
   N-Hydroxylated Phenacetin Glucuronide [extracellular space] <-> N-Hydroxylated Phenacetin Glucuronide [periplasm]

810. Glucuronate transport in via proton symport N-Hydroxylated Phenacetin Glucuronide, periplasmatic
   N-Hydroxylated Phenacetin Glucuronide [periplasm] + H+ [periplasm] -> N-Hydroxylated Phenacetin Glucuronide [cytosol] + H+ [cytosol]

811. beta-glucuronidase reaction product export N-Hydroxylated Phenacetin, periplasmatic
   N-Hydroxylated Phenacetin [cytosol] -> N-Hydroxylated Phenacetin [periplasm]

812. N-Hydroxylated Phenacetin diffusion extracellular to periplasm
   N-Hydroxylated Phenacetin [extracellular space] <-> N-Hydroxylated Phenacetin [periplasm]

813. O2 transport in via diffusion, periplasmatic
   O2 [periplasm] -> O2 [cytosol]

814. O2 diffusion extracellular to periplasm
   O2 [extracellular space] <-> O2 [periplasm]

815. octadecanoate (n-C18:0) diffusion extracellular to periplasm
   octadecanoate (n-C18:0) [extracellular space] <-> octadecanoate (n-C18:0) [periplasm]

816. Octadecanoate transport via proton symport, periplasmatic
   H+ [periplasm] + octadecanoate (n-C18:0) [periplasm] -> H+ [cytosol] + octadecanoate (n-C18:0) [cytosol]

817. O-Desmethylepigalantamine Glucuronide diffusion extracellular to periplasm
   O-Desmethylepigalantamine Glucuronide [extracellular space] <-> O-Desmethylepigalantamine Glucuronide [periplasm]

818. Glucuronate transport in via proton symport O-Desmethylepigalantamine Glucuronide, periplasmatic
   H+ [periplasm] + O-Desmethylepigalantamine Glucuronide [periplasm] -> H+ [cytosol] + O-Desmethylepigalantamine Glucuronide [cytosol]

819. beta-glucuronidase reaction product export O-Desmethylepigalantamine, periplasmatic
   O-Desmethylepigalantamine [cytosol] -> O-Desmethylepigalantamine [periplasm]

820. O-Desmethylepigalantamine diffusion extracellular to periplasm
   O-Desmethylepigalantamine [extracellular space] <-> O-Desmethylepigalantamine [periplasm]

821. O-Desmethylgalantamine Glucuronide diffusion extracellular to periplasm
   O-Desmethylgalantamine Glucuronide [extracellular space] <-> O-Desmethylgalantamine Glucuronide [periplasm]

822. Glucuronate transport in via proton symport O-Desmethylgalantamine Glucuronide, periplasmatic
   H+ [periplasm] + O-Desmethylgalantamine Glucuronide [periplasm] -> H+ [cytosol] + O-Desmethylgalantamine Glucuronide [cytosol]

823. beta-glucuronidase reaction product export O-Desmethylgalantamine, periplasmatic
   O-Desmethylgalantamine [cytosol] -> O-Desmethylgalantamine [periplasm]

824. O-Desmethylgalantamine diffusion extracellular to periplasm
   O-Desmethylgalantamine [extracellular space] <-> O-Desmethylgalantamine [periplasm]

825. Etravarine Monohydroxylated Glucuronide (M7) diffusion extracellular to periplasm
   Etravarine Monohydroxylated Glucuronide (M7) [extracellular space] <-> Etravarine Monohydroxylated Glucuronide (M7) [periplasm]

826. Glucuronate transport in via proton symport Etravarine Monohydroxylated Glucuronide (M7), periplasmatic
   H+ [periplasm] + Etravarine Monohydroxylated Glucuronide (M7) [periplasm] -> H+ [cytosol] + Etravarine Monohydroxylated Glucuronide (M7) [cytosol]

827. beta-glucuronidase reaction product export Etravarine Monohydroxylated (M1  M2  M3), periplasmatic
   Etravarine Monohydroxylated (M1, M2, M3) [cytosol] -> Etravarine Monohydroxylated (M1, M2, M3) [periplasm]

828. Etravarine Monohydroxylated (M1, M2, M3) diffusion extracellular to periplasm
   Etravarine Monohydroxylated (M1, M2, M3) [extracellular space] <-> Etravarine Monohydroxylated (M1, M2, M3) [periplasm]

829. Phenobarbital O-Glucuronide diffusion extracellular to periplasm
   Phenobarbital O-Glucuronide [extracellular space] <-> Phenobarbital O-Glucuronide [periplasm]

830. Glucuronate transport in via proton symport Phenobarbital O-Glucuronide, periplasmatic
   H+ [periplasm] + Phenobarbital O-Glucuronide [periplasm] -> H+ [cytosol] + Phenobarbital O-Glucuronide [cytosol]

831. beta-glucuronidase reaction product export P-Hydroxyphenobarbital, periplasmatic
   P-Hydroxyphenobarbital [cytosol] -> P-Hydroxyphenobarbital [periplasm]

832. P-Hydroxyphenobarbital diffusion extracellular to periplasm
   P-Hydroxyphenobarbital [extracellular space] <-> P-Hydroxyphenobarbital [periplasm]

833. phenylacetate diffusion extracellular to periplasm
   phenylacetate [extracellular space] <-> phenylacetate [periplasm]

834. phenylacetate transport in via proton symporter, periplasmatic
   H+ [periplasm] + phenylacetate [periplasm] <-> H+ [cytosol] + phenylacetate [cytosol]

835. Lead diffusion extracellular to periplasm
   Lead [extracellular space] <-> Lead [periplasm]

836. Lead (Pb+2) ABC transporter, periplasmatic
   ATP [cytosol] + H2O [cytosol] + Lead [cytosol] -> ADP [cytosol] + H+ [cytosol] + Lead [periplasm] + phosphate [cytosol]

837. p-Cresol diffusion extracellular to periplasm
   p-Cresol [extracellular space] <-> p-Cresol [periplasm]

838. p-cresol transport via proton symport, periplasmatic
   H+ [periplasm] + p-Cresol [periplasm] <-> H+ [cytosol] + p-Cresol [cytosol]

839. Protoheme diffusion extracellular to periplasm
   Protoheme [extracellular space] <-> Protoheme [periplasm]

840. Heme transport via ABC system, periplasmatic
   ATP [cytosol] + H2O [cytosol] + Protoheme [periplasm] -> ADP [cytosol] + H+ [cytosol] + Protoheme [cytosol] + phosphate [cytosol]

841. L-phenylalanine diffusion extracellular to periplasm
   L-phenylalanine [extracellular space] <-> L-phenylalanine [periplasm]

842. L-phenylalanine transport via proton symport, periplasmatic
   H+ [periplasm] + L-phenylalanine [periplasm] -> H+ [cytosol] + L-phenylalanine [cytosol]

843. Transport of L-Phenylalanine  via Diffusion, periplasmatic
   L-phenylalanine [periplasm] <-> L-phenylalanine [cytosol]

844. 3-(3-Hydroxyphenyl)Propionate Glucuronide diffusion extracellular to periplasm
   3-(3-Hydroxyphenyl)Propionate Glucuronide [extracellular space] <-> 3-(3-Hydroxyphenyl)Propionate Glucuronide [periplasm]

845. Glucuronate transport in via proton symport 3-(3-Hydroxyphenyl)Propionate Glucuronide, periplasmatic
   H+ [periplasm] + 3-(3-Hydroxyphenyl)Propionate Glucuronide [periplasm] -> H+ [cytosol] + 3-(3-Hydroxyphenyl)Propionate Glucuronide [cytosol]

846. beta-glucuronidase reaction product export 3-(3-hydroxyphenyl)propionate, periplasmatic
   p-hydroxyphenylpropionic acid [cytosol] -> p-hydroxyphenylpropionic acid [periplasm]

847. p-hydroxyphenylpropionic acid diffusion extracellular to periplasm
   p-hydroxyphenylpropionic acid [extracellular space] <-> p-hydroxyphenylpropionic acid [periplasm]

848. Phenacetin Glucuronide diffusion extracellular to periplasm
   Phenacetin Glucuronide [extracellular space] <-> Phenacetin Glucuronide [periplasm]

849. Glucuronate transport in via proton symport Phenacetin Glucuronide, periplasmatic
   H+ [periplasm] + Phenacetin Glucuronide [periplasm] -> H+ [cytosol] + Phenacetin Glucuronide [cytosol]

850. Pimelate diffusion extracellular to periplasm
   Pimelate [extracellular space] <-> Pimelate [periplasm]

851. pimelate transport via diffusion, reversible, periplasmatic
   Pimelate [periplasm] <-> Pimelate [cytosol]

852. phosphate transport via ABC system, periplasmatic
   ATP [cytosol] + H2O [cytosol] + phosphate [periplasm] -> ADP [cytosol] + H+ [cytosol] + 2 phosphate [cytosol]

853. PIt6b irreversible, periplasmatic
   H+ [periplasm] + phosphate [periplasm] -> H+ [cytosol] + phosphate [cytosol]

854. PIt7ir, periplasmatic
   3 Sodium [periplasm] + phosphate [periplasm] -> 3 Sodium [cytosol] + phosphate [cytosol]

855. hydrogenphosphate diffusion extracellular to periplasm
   phosphate [extracellular space] <-> phosphate [periplasm]

856. (R)-Pantothenate diffusion extracellular to periplasm
   (R)-Pantothenate [extracellular space] <-> (R)-Pantothenate [periplasm]

857. Pantothenate sodium symporter, periplasmatic
   Sodium [periplasm] + (R)-Pantothenate [periplasm] -> Sodium [cytosol] + (R)-Pantothenate [cytosol]

858. Propionate transport via proton symport reversible, periplasmatic
   H+ [cytosol] + Propionate [cytosol] <-> H+ [periplasm] + Propionate [periplasm]

859. propionate diffusion extracellular to periplasm
   Propionate [extracellular space] <-> Propionate [periplasm]

860. Diphosphate export via proton symport, periplasmatic
   H+ [cytosol] + Diphosphate [cytosol] -> H+ [periplasm] + Diphosphate [periplasm]

861. Diphosphate diffusion extracellular to periplasm
   Diphosphate [extracellular space] <-> Diphosphate [periplasm]

862. Phenylpropanoate diffusion extracellular to periplasm
   Phenylpropanoate [extracellular space] <-> Phenylpropanoate [periplasm]

863. 3-phenylpropionate transport via proton symport, reversible, periplasmatic
   H+ [periplasm] + Phenylpropanoate [periplasm] <-> H+ [cytosol] + Phenylpropanoate [cytosol]

864. Probenecid Acyl Beta-D-Glucuronide diffusion extracellular to periplasm
   Probenecid Acyl Beta-D-Glucuronide [extracellular space] <-> Probenecid Acyl Beta-D-Glucuronide [periplasm]

865. Glucuronate transport in via proton symport Probenecid Acyl Beta-D-Glucuronide, periplasmatic
   H+ [periplasm] + Probenecid Acyl Beta-D-Glucuronide [periplasm] -> H+ [cytosol] + Probenecid Acyl Beta-D-Glucuronide [cytosol]

866. beta-glucuronidase reaction product export Probenecid, periplasmatic
   Probenecid [cytosol] -> Probenecid [periplasm]

867. Probenecid diffusion extracellular to periplasm
   Probenecid [extracellular space] <-> Probenecid [periplasm]

868. Prontosil Glucuronide diffusion extracellular to periplasm
   Prontosil Glucuronide [extracellular space] <-> Prontosil Glucuronide [periplasm]

869. Glucuronate transport in via proton symport Prontosil Glucuronide, periplasmatic
   H+ [periplasm] + Prontosil Glucuronide [periplasm] -> H+ [cytosol] + Prontosil Glucuronide [cytosol]

870. beta-glucuronidase reaction product export Prontosil, periplasmatic
   Prontosil [cytosol] -> Prontosil [periplasm]

871. Prontosil diffusion extracellular to periplasm
   Prontosil [extracellular space] <-> Prontosil [periplasm]

872. Propranolol Glucuronide diffusion extracellular to periplasm
   Propranolol Glucuronide [extracellular space] <-> Propranolol Glucuronide [periplasm]

873. Glucuronate transport in via proton symport Propranolol Glucuronide, periplasmatic
   H+ [periplasm] + Propranolol Glucuronide [periplasm] -> H+ [cytosol] + Propranolol Glucuronide [cytosol]

874. beta-glucuronidase reaction product export Propranolol, periplasmatic
   Propranolol [cytosol] -> Propranolol [periplasm]

875. Propranolol diffusion extracellular to periplasm
   Propranolol [extracellular space] <-> Propranolol [periplasm]

876. L-proline diffusion extracellular to periplasm
   L-proline [extracellular space] <-> L-proline [periplasm]

877. Transport of Proline via Pat4, periplasmatic
   L-proline [periplasm] <-> L-proline [cytosol]

878. L-proline transport via ABC system, periplasmatic
   ATP [cytosol] + H2O [cytosol] + L-proline [periplasm] -> ADP [cytosol] + H+ [cytosol] + phosphate [cytosol] + L-proline [cytosol]

879. L proline transport in via proton symport, periplasmatic
   H+ [periplasm] + L-proline [periplasm] -> H+ [cytosol] + L-proline [cytosol]

880. Na+/Proline-L Symporter, periplasmatic
   Sodium [periplasm] + L-proline [periplasm] -> Sodium [cytosol] + L-proline [cytosol]

881. Paroxetine Mii Glucuronide diffusion extracellular to periplasm
   Paroxetine Mii Glucuronide [extracellular space] <-> Paroxetine Mii Glucuronide [periplasm]

882. Glucuronate transport in via proton symport Paroxetine Mii Glucuronide, periplasmatic
   H+ [periplasm] + Paroxetine Mii Glucuronide [periplasm] -> H+ [cytosol] + Paroxetine Mii Glucuronide [cytosol]

883. beta-glucuronidase reaction product export Paroxetine Mii, periplasmatic
   Paroxetine Mii [cytosol] -> Paroxetine Mii [periplasm]

884. Paroxetine Mii diffusion extracellular to periplasm
   Paroxetine Mii [extracellular space] <-> Paroxetine Mii [periplasm]

885. Paroxetine Mi Glucuronide diffusion extracellular to periplasm
   Paroxetine Mi Glucuronide [extracellular space] <-> Paroxetine Mi Glucuronide [periplasm]

886. Glucuronate transport in via proton symport Paroxetine Mi Glucuronide, periplasmatic
   H+ [periplasm] + Paroxetine Mi Glucuronide [periplasm] -> H+ [cytosol] + Paroxetine Mi Glucuronide [cytosol]

887. beta-glucuronidase reaction product export Paroxetine Mi, periplasmatic
   Paroxetine Mi [cytosol] -> Paroxetine Mi [periplasm]

888. Paroxetine Mi diffusion extracellular to periplasm
   Paroxetine Mi [extracellular space] <-> Paroxetine Mi [periplasm]

889. pitavastatin-glucuronide diffusion extracellular to periplasm
   pitavastatin-glucuronide [extracellular space] <-> pitavastatin-glucuronide [periplasm]

890. Glucuronate transport in via proton symport pitavastatin-glucuronide, periplasmatic
   H+ [periplasm] + pitavastatin-glucuronide [periplasm] -> H+ [cytosol] + pitavastatin-glucuronide [cytosol]

891. beta-glucuronidase reaction product export pitavastatin, periplasmatic
   pitavastatin [cytosol] -> pitavastatin [periplasm]

892. pitavastatin diffusion extracellular to periplasm
   pitavastatin [extracellular space] <-> pitavastatin [periplasm]

893. pravastatin glucuronide diffusion extracellular to periplasm
   pravastatin glucuronide [extracellular space] <-> pravastatin glucuronide [periplasm]

894. Glucuronate transport in via proton symport pravastatin glucuronide, periplasmatic
   H+ [periplasm] + pravastatin glucuronide [periplasm] -> H+ [cytosol] + pravastatin glucuronide [cytosol]

895. beta-glucuronidase reaction product export pravastatin, periplasmatic
   pravastatin [cytosol] -> pravastatin [periplasm]

896. pravastatin diffusion extracellular to periplasm
   pravastatin [extracellular space] <-> pravastatin [periplasm]

897. Pyridoxamine diffusion extracellular to periplasm
   Pyridoxamine [extracellular space] <-> Pyridoxamine [periplasm]

898. Pyridoxamine transport via ECF transporter, periplasmatic
   ATP [cytosol] + H2O [cytosol] + Pyridoxamine [periplasm] -> ADP [cytosol] + H+ [cytosol] + phosphate [cytosol] + Pyridoxamine [cytosol]

899. Pyridoxine diffusion extracellular to periplasm
   Pyridoxine [extracellular space] <-> Pyridoxine [periplasm]

900. Pyridoxine transport via ECF transporter, periplasmatic
   ATP [cytosol] + H2O [cytosol] + Pyridoxine [periplasm] -> ADP [cytosol] + H+ [cytosol] + phosphate [cytosol] + Pyridoxine [cytosol]

901. Pyridoxal diffusion extracellular to periplasm
   Pyridoxal [extracellular space] <-> Pyridoxal [periplasm]

902. Pyridoxal transport via ECF transporter, periplasmatic
   ATP [cytosol] + H2O [cytosol] + Pyridoxal [periplasm] -> ADP [cytosol] + H+ [cytosol] + phosphate [cytosol] + Pyridoxal [cytosol]

903. Ubiquinone-8 diffusion extracellular to periplasm
   Ubiquinone-8 [extracellular space] <-> Ubiquinone-8 [periplasm]

904. Lactam N-Glucuronide Of R406 diffusion extracellular to periplasm
   Lactam N-Glucuronide Of R406 [extracellular space] <-> Lactam N-Glucuronide Of R406 [periplasm]

905. Glucuronate transport in via proton symport Lactam N-Glucuronide Of R406, periplasmatic
   H+ [periplasm] + Lactam N-Glucuronide Of R406 [periplasm] -> H+ [cytosol] + Lactam N-Glucuronide Of R406 [cytosol]

906. beta-glucuronidase reaction product export R406, periplasmatic
   R406 [cytosol] -> R406 [periplasm]

907. R406 diffusion extracellular to periplasm
   R406 [extracellular space] <-> R406 [periplasm]

908. Glucuronide R529 diffusion extracellular to periplasm
   Glucuronide R529 [extracellular space] <-> Glucuronide R529 [periplasm]

909. Glucuronate transport in via proton symport Glucuronide R529, periplasmatic
   H+ [periplasm] + Glucuronide R529 [periplasm] -> H+ [cytosol] + Glucuronide R529 [cytosol]

910. beta-glucuronidase reaction product export R529, periplasmatic
   R529 [cytosol] -> R529 [periplasm]

911. R529 diffusion extracellular to periplasm
   R529 [extracellular space] <-> R529 [periplasm]

912. R788 (Fostamatinib) diffusion extracellular to periplasm
   R788 (Fostamatinib) [extracellular space] <-> R788 (Fostamatinib) [periplasm]

913. regorafenib-N-?î?Ö-glucuronide diffusion extracellular to periplasm
   regorafenib-N-ß-glucuronide [extracellular space] <-> regorafenib-N-ß-glucuronide [periplasm]

914. Glucuronate transport in via proton symport regorafenib-glucuronide, periplasmatic
   H+ [periplasm] + regorafenib-N-ß-glucuronide [periplasm] -> H+ [cytosol] + regorafenib-N-ß-glucuronide [cytosol]

915. beta-glucuronidase reaction product export regorafenib, periplasmatic
   Regorafenib [cytosol] -> Regorafenib [periplasm]

916. Regorafenib diffusion extracellular to periplasm
   Regorafenib [extracellular space] <-> Regorafenib [periplasm]

917. Repaglinide Acyl-Beta-D-Glucuronide diffusion extracellular to periplasm
   Repaglinide Acyl-Beta-D-Glucuronide [extracellular space] <-> Repaglinide Acyl-Beta-D-Glucuronide [periplasm]

918. Glucuronate transport in via proton symport Repaglinide Acyl-Beta-D-Glucuronide, periplasmatic
   H+ [periplasm] + Repaglinide Acyl-Beta-D-Glucuronide [periplasm] -> H+ [cytosol] + Repaglinide Acyl-Beta-D-Glucuronide [cytosol]

919. beta-glucuronidase reaction product export Repaglinide, periplasmatic
   Repaglinide [cytosol] -> Repaglinide [periplasm]

920. Repaglinide diffusion extracellular to periplasm
   Repaglinide [extracellular space] <-> Repaglinide [periplasm]

921. Riboflavin diffusion extracellular to periplasm
   Riboflavin [extracellular space] <-> Riboflavin [periplasm]

922. riboflavin transport in via proton symport reversible, periplasmatic
   H+ [periplasm] + Riboflavin [periplasm] <-> H+ [cytosol] + Riboflavin [cytosol]

923. D-ribose diffusion extracellular to periplasm
   D-ribose [extracellular space] <-> D-ribose [periplasm]

924. D-ribose transport via ABC system, periplasmatic, EC 3.6.3.17
   ATP [cytosol] + H2O [cytosol] + D-ribose [periplasm] -> ADP [cytosol] + H+ [cytosol] + phosphate [cytosol] + D-ribose [cytosol]

925. D-ribose transport out via ABC system, periplasmatic
   ATP [cytosol] + H2O [cytosol] + D-ribose [cytosol] -> ADP [cytosol] + H+ [cytosol] + phosphate [cytosol] + D-ribose [periplasm]

926. L-Rhamnose diffusion extracellular to periplasm
   L-Rhamnose [extracellular space] <-> L-Rhamnose [periplasm]